One subsystem of SGB_021 (petemeng/metagenomics-best-practices), a genome-scale metabolic model of an organism or community that the file does not name: 4 reactions and 2 genes.

- H2O + 2-iminiopropanoate → Pyruvate + NH3 in the cytosol. 2-iminopropanoate deaminase (EC 3.5.99.10), no gene assigned.
- L-Serine → Pyruvate + NH3 in the cytosol. L-serine ammonia-lyase (EC 4.3.1.19), encoded by SGB_021__k141_35803_4.
- H2O + Glycine + 5-10-Methylenetetrahydrofolate ⇌ L-Serine + Tetrahydrofolate in the cytosol. 5,10-Methylenetetrahydrofolate:glycine hydroxymethyltransferase (EC 2.1.2.1), encoded by SGB_021__k141_15620_8.
- L-Serine + H4MPT → H2O + Glycine + 5,10-Methylenetetrahydromethanopterin in the cytosol. 5,10-methylenetetrahydromethanopterin:glycine hydroxymethyltransferase (EC 2.1.2.1), encoded by SGB_021__k141_15620_8.

Genes: SGB_021__k141_35803_4, SGB_021__k141_15620_8

Subsystem: glycine betaine degradation I